626940.1115 (emmamglass/ProbioticsAndWomensHealth): One carbon pool by folate
Organism: Phascolarctobacterium succinatutens
10 reactions and 10 genes.
The model file names no subsystems; reactions are grouped by the subsystem or pathway that their identifiers have in BiGG, VMH, KEGG or MetaCyc, so a group may be only a fragment of its pathway.
The model names genes by KEGG entries, such as rum:CK1_06990. These are probably homologs, not this organism's own genes.

- 5-Formyltetrahydrofolate + ATP -> 5-10-Methenyltetrahydrofolate + ADP + Phosphate in the cytosol. 5-Formyltetrahydrofolate Cyclo-Ligase (EC 6.3.3.2), encoded by rum:CK1_06990 or pfac:PFJ30894_01363.
- H+ + 10-Formyltetrahydrofolate <-> H2O + 5-10-Methenyltetrahydrofolate in the cytosol. Methenyltetrahydrofolate Cyclohydrolase (EC 3.5.4.9), encoded by pfac:PFJ30894_00236.
- NADPH + 5-10-Methenyltetrahydrofolate <-> 5-10-Methylenetetrahydrofolate + NADP in the cytosol. Methylenetetrahydrofolate Dehydrogenase (Nadp+) (EC 1.5.1.5), encoded by pfac:PFJ30894_00236.
- NADH + H+ + 5-10-Methylenetetrahydrofolate <-> NAD + 5-Methyltetrahydrofolate in the cytosol. 5-Methyltetrahydrofolate:Nad+ Oxidoreductase (EC 1.5.1.20), encoded by pfac:PFJ30894_02330.
- NADPH + H+ + 5-10-Methylenetetrahydrofolate <-> NADP + 5-Methyltetrahydrofolate in the cytosol. 5,10-methylenetetrahydrofolate reductase (FADH)-(NADP) (EC 1.5.1.20), encoded by pfac:PFJ30894_02330.
- N-Formyl-GAR + 2 H+ + Tetrahydrofolate <-> H2O + 5-10-Methenyltetrahydrofolate + GAR in the cytosol. N2-Formyl-N1-(5-phospho-D-ribosyl)glycinamide formyltransferase (EC 2.1.2.2), encoded by pfac:PFJ30894_01058.
- 5-Formiminotetrahydrofolate + 2 H+ <-> NH3 + 5-10-Methenyltetrahydrofolate in the cytosol. 5-Formiminotetrahydrofolate ammonia-lyase (cyclizing) (EC 4.3.1.4), encoded by psub:Pelsub_P2340.
- L-Glutamate + 5-Formyltetrahydrofolate -> N-Formyl-L-glutamate + H+ + Tetrahydrofolate in the cytosol. 5-Formyltetrahydrofolate:L-glutamate N-formiminotransferase (EC 2.1.2.5), encoded by psub:Pelsub_P2340.
- L-Methionyl-tRNA + 10-Formyltetrahydrofolate <-> N-Formylmethionyl-tRNA + H+ + Tetrahydrofolate in the cytosol. 10-Formyltetrahydrofolate:L-methionyl-tRNA N-formyltransferase (EC 2.1.2.9), encoded by pfac:PFJ30894_01588 or tmr:Tmar_0918 or thef:E1B22_08265.
- ATP + Formate + Tetrahydrofolate <-> ADP + Phosphate + 10-Formyltetrahydrofolate in the cytosol. Formate--Tetrahydrofolate Ligase (EC 6.3.4.3), encoded by pfac:PFJ30894_00237.

Genes: pfac:PFJ30894_01588, tmr:Tmar_0918, thef:E1B22_08265, rum:CK1_06990, pfac:PFJ30894_01363, pfac:PFJ30894_00236, pfac:PFJ30894_00237, pfac:PFJ30894_02330, pfac:PFJ30894_01058, psub:Pelsub_P2340